Arginine and proline metabolism in Streptococcus mutans
Subsystem of 1309.331 (emmamglass/PATHGENN), a genome-scale metabolic model of Streptococcus mutans. It holds 20 reactions and 22 genes.
The model file names no subsystems; reactions are grouped by the subsystem or pathway that their identifiers have in BiGG, VMH, KEGG or MetaCyc, so a group may be only a fragment of its pathway.
The model names genes by KEGG entries, such as smu:SMU_527. These are probably homologs, not this organism's own genes.

1. 5-Aminopentanoate:lipoate oxidoreductase (cyclizing), EC 1.21.4.1
   (R)-Lipoic acid + 5-Aminopentanoate <-> D-Proline + Dihydrolipoate  (cytosol)
   Genes: smu:SMU_527

2. Acetyl-Coa:Putrescine N-Acetyltransferase, EC 2.3.1.57
   Acetyl-CoA + Putrescine -> N-Acetylputrescine + CoA + H+  (cytosol)
   Genes: cle:Clole_3801 or hme:HFX_1972

3. HPROa, EC 1.5.1.2
   trans-4-Hydroxy-L-proline + NAD <-> 3-Hydroxy-L-1-pyrroline-5-carboxylate + NADH + 2 H+  (cytosol)
   Genes: smu:SMU_1974 or fpla:A4U99_07255

4. L-hydroxyproline dehydrogenase (NADP), EC 1.5.1.2
   NADP + trans-4-Hydroxy-L-proline <-> NADPH + 2 H+ + 3-Hydroxy-L-1-pyrroline-5-carboxylate  (cytosol)
   Genes: smu:SMU_1974 or fpla:A4U99_07255

5. 4-Guanidinobutanamide amidohydrolase, EC 3.5.1.4
   4-Guanidinobutanamide + H2O -> 4-Guanidinobutanoate + NH3  (cytosol)
   Genes: smu:SMU_1218 or vei:Veis_0353 or lagg:B0E33_10030 or fbt:D770_25305

6. Urea-1-carboxylate amidohydrolase, EC 3.5.1.54
   Allophanate + H2O + 3 H+ -> 2 CO2 + 2 NH3  (cytosol)
   Genes: ndp:E2C04_14660

7. 2-N-acetyl-L-ornithine:2-oxoglutarate 5-aminotransferase, EC 2.6.1.11
   2-Oxoglutarate + N-Acetylornithine <-> 2-Acetamido-5-oxopentanoate + L-Glutamate  (cytosol)
   Genes: smut:SMUGS5_02935

8. 2-N-acetyl-L-ornithine:L-glutamate N-acetyltransferase, EC 2.3.1.35
   N-Acetylornithine + L-Glutamate <-> N-Acetyl-L-glutamate + Ornithine  (cytosol)
   Genes: smut:SMUGS5_02925

9. L-Ornithine Ammonia-Lyase (Cyclizing; L-Proline-Forming), EC 4.3.1.12
   Ornithine -> L-Proline + NH3  (cytosol)
   Genes: car:cauri_1343

10. 1-pyrroline-5-carboxylate reductase, EC 1.5.1.2
   L-Proline + NADP <-> 1-Pyrroline-5-carboxylate + NADPH + 2 H+  (cytosol)
   Genes: smu:SMU_1974 or fpla:A4U99_07255

11. 1-pyrroline-5-carboxylate reductase, EC 1.5.1.2
   NAD + L-Proline <-> NADH + 2 H+ + 1-Pyrroline-5-carboxylate  (cytosol)
   Genes: smu:SMU_1974 or fpla:A4U99_07255

12. Proline Racemase, EC 5.1.1.4
   L-Proline -> D-Proline  (cytosol)
   Genes: hdi:HDIA_0807

13. Carbamoyl-phosphate:L-ornithine carbamoyltransferase, EC 2.1.3.3
   Ornithine + Carbamoylphosphate -> Phosphate + H+ + Citrulline  (cytosol)
   Genes: smut:SMUGS5_02475

14. ACETYLGLUTKIN-RXN, EC 2.7.2.8
   ATP + N-Acetyl-L-glutamate <-> ADP + n-acetylglutamyl-phosphate  (cytosol)
   Genes: smu:SMU_665

15. N-Acetyl-G-Glutamyl-Phosphate Reductase, Irreversible, Mitochondrial, EC 1.2.1.38
   n-acetylglutamyl-phosphate + NADPH + H+ <-> NADP + Phosphate + 2-Acetamido-5-oxopentanoate  (cytosol)
   Genes: smu:SMU_663

16. Amino-Acid N-Acetyltransferase, EC 2.3.1.1
   Acetyl-CoA + L-Glutamate -> CoA + H+ + N-Acetyl-L-glutamate  (cytosol)
   Genes: smut:SMUGS5_02925 or ccha:ELD05_03155

17. L-erythro-4-Hydroxyglutamate:2-oxoglutarate aminotransferase, EC 2.6.1.1, 2.6.1.23
   (2S,4R)-2-amino-4-hydroxypentanedioate + 2-Oxoglutarate <-> (2R)-2-hydroxy-4-oxopentanedioate + L-Glutamate  (cytosol)
   Genes: nbv:T478_0471

18. ATP-L-glutamate 5-phosphotransferase, EC 2.7.2.11
   ATP + L-Glutamate <-> ADP + L-Glutamyl 5-phosphate  (cytosol)
   Genes: smj:SMULJ23_1536

19. Glutamate-5-Semialdehyde Dehydrogenase, Glyoxysome, EC 1.2.1.41
   L-Glutamyl 5-phosphate + NADPH + H+ -> L-Glutamate5-semialdehyde + NADP + Phosphate  (cytosol)
   Genes: smut:SMUGS5_01945

20. Creatinine iminohydrolase, EC 3.5.4.1, 3.5.4.21
   Creatinine + H2O + H+ <-> N-Methylhydantoin + NH3  (cytosol)
   Genes: nma:NMA1129

Genes: smu:SMU_527, cle:Clole_3801, hme:HFX_1972, smu:SMU_1974, fpla:A4U99_07255, smut:SMUGS5_01945, smu:SMU_1218, vei:Veis_0353, lagg:B0E33_10030, fbt:D770_25305, ndp:E2C04_14660, car:cauri_1343, smut:SMUGS5_02925, ccha:ELD05_03155, smut:SMUGS5_02935, smu:SMU_663, hdi:HDIA_0807, nbv:T478_0471, smut:SMUGS5_02475, nma:NMA1129, smu:SMU_665, smj:SMULJ23_1536